One subsystem of 151 (SBRG/bigg_models), a genome-scale metabolic model of an organism or community that the file does not name: 22 reactions and 33 genes.

- D-Glycerate 2-phosphate <=> Phosphoenolpyruvate + H2O in the cytosol. Enolase (EC 4.2.1.11), encoded by ECW_m2988.
- Phosphoenolpyruvate + ADP + H+ => ATP + Pyruvate in the cytosol. Pyruvate kinase (EC 2.7.1.40), encoded by ECW_m2029 or ECW_m1843.
- Pyruvate + Nicotinamide adenine dinucleotide + Coenzyme A => Nicotinamide adenine dinucleotide - reduced + Acetyl-CoA + CO2 in the cytosol. Pyruvate dehydrogenase (EC 1.2.1, 1.2.1.51, 1.2.4.1), encoded by ECW_m0111 and ECW_m0112 and ECW_m0113.
- Pyruvate + H2O + ATP => Phosphoenolpyruvate + Phosphate + 2 H+ + AMP in the cytosol. Phosphoenolpyruvate synthase (EC 2.7.9.2), encoded by ECW_m1871.
- H2O + D-Glucose 1-phosphate => D-Glucose + Phosphate in the periplasm. Glucose-1-phosphatase (EC 3.1.3.10), encoded by ECW_m1112.
- D-Glycerate 2-phosphate <=> 3-Phospho-D-glycerate in the cytosol. Phosphoglycerate mutase (EC 5.4.2.1, 5.4.2.11, 5.4.2.12), encoded by ECW_m3891 or ECW_m4757 or ECW_m0810.
- ATP + 3-Phospho-D-glycerate <=> 3-Phospho-D-glyceroyl phosphate + ADP in the cytosol. Phosphoglycerate kinase (EC 2.7.2.3), encoded by ECW_m3181.
- Nicotinamide adenine dinucleotide + Phosphate + Glyceraldehyde 3-phosphate <=> Nicotinamide adenine dinucleotide - reduced + H+ + 3-Phospho-D-glyceroyl phosphate in the cytosol. Glyceraldehyde-3-phosphate dehydrogenase (EC 1.2.1.12, 1.2.1.59), encoded by ECW_m1948.
- D-Fructose 6-phosphate <=> Glyceraldehyde 3-phosphate + Dihydroxyacetone in the cytosol. Fructose 6-phosphate aldolase (EC 4.1.2), encoded by ECW_m0883 or ECW_m4303.
- D-Fructose 1,6-bisphosphate <=> Dihydroxyacetone phosphate + Glyceraldehyde 3-phosphate in the cytosol. Fructose-bisphosphate aldolase (EC 4.1.2.13), encoded by ECW_m2298 or ECW_m1942 or ECW_m3180.
- Dihydroxyacetone phosphate <=> Glyceraldehyde 3-phosphate in the cytosol. Triose-phosphate isomerase (EC 5.3.1.1), encoded by ECW_m4271.
- H2O + D-Fructose 1,6-bisphosphate => D-Fructose 6-phosphate + Phosphate in the cytosol. Fructose-bisphosphatase (EC 3.1.3.11), encoded by ECW_m4277 or ECW_m4593 or ECW_m3190.
- ATP + D-Fructose 6-phosphate => D-Fructose 1,6-bisphosphate + ADP + H+ in the cytosol. Phosphofructokinase (EC 2.7.1.11), encoded by ECW_m4268 or ECW_m1892.
- D-Glucose 6-phosphate <=> D-Fructose 6-phosphate in the cytosol. Glucose-6-phosphate isomerase (EC 5.3.1.9), encoded by ECW_m4388.
- H2O + D-Glucose 6-phosphate => Phosphate + D-Glucose in the cytosol. Glucose-6-phosphate phosphatase (EC 3.1.3.58, 3.1.3.9), encoded by ECW_m0880.
- D-Glucose + ATP => D-Glucose 6-phosphate + H+ + ADP in the cytosol. Hexokinase (D-glucose:ATP) (EC 2.7.1.1, 2.7.1.2), encoded by ECW_m2621.
- Glycogen => branching glycogen in the cytosol. 1,4-alpha-glucan branching enzyme (glycogen -> bglycogen) (EC 2.4.1.18), encoded by ECW_m3692.
- Phosphate + branching glycogen => D-Glucose 1-phosphate in the cytosol. Glycogen phosphorylase (EC 2.4.1.1), encoded by ECW_m3675 or ECW_m3688.
- D-Glucose 1-phosphate + ATP + H+ => ADPglucose + Diphosphate in the cytosol. Glucose-1-phosphate adenylyltransferase (EC 2.7.7.27), encoded by ECW_m3690.
- ADPglucose => Glycogen + ADP + H+ in the cytosol. Glycogen synthase (ADPGlc) (EC 2.4.1.21), encoded by ECW_m3689.
- Glycogen + Phosphate => D-Glucose 1-phosphate in the cytosol. Glycogen phosphorylase, encoded by ECW_m3688 or ECW_m3675.
- branching glycogen => Glycogen in the cytosol. Glycogen debranching enzyme (bglycogen -> glycogen) (EC 2.4.1.18), encoded by ECW_m3691.

Subsystem: Glycolysis/Gluconeogenesis